A KEGG organism pathway
Organism: Microbacterium sp. SGAir0570 (Prokaryotes > Bacteria > Actinomycetota > Microbacterium) (part 5 of 6)
Genes are placed on KEGG's reference pathway by orthology. The organism may not use every step.

[Further reactions]
dGTP <=> dGMP. dGTP + H2O <=> dGMP + Diphosphate (R01855, EC 3.6.1.-). Catalysed by XTP/dITP diphosphohydrolase: rdgB (C1N74_07015).
dGTP <=> Deoxyguanosine. dGTP + H2O <=> Deoxyguanosine + Triphosphate (R01856, EC 3.1.5.1). Catalysed by dGTPase: C1N74_06280.
Deoxyguanosine <=> dGMP. dGMP + H2O <=> Deoxyguanosine + Orthophosphate (R01968, EC 3.1.3.5). Catalysed by 5'-nucleotidase: C1N74_02000.
Deoxyguanosine <=> Guanine. Deoxyguanosine + Orthophosphate <=> Guanine + 2-Deoxy-D-ribose 1-phosphate (R01969, EC 2.4.2.1). Catalysed by purine-nucleoside phosphorylase: C1N74_12300.
GTP <=> dGTP. GTP + Formate <=> dGTP + CO2 + H2O (R11633, EC 1.1.98.6). Catalysed by ribonucleoside-triphosphate reductase (formate): C1N74_12980.
Tetrahydrofolate <=> 10-Formyltetrahydrofolate. 10-Formyltetrahydrofolate + H2O <=> Formate + Tetrahydrofolate (R00944, EC 3.5.1.10). Catalysed by formyltetrahydrofolate deformylase: purU (C1N74_02055).
Folinic acid <=> 5,10-Methenyltetrahydrofolate. ATP + Folinic acid + H+ <=> ADP + Orthophosphate + 5,10-Methenyltetrahydrofolate (R02301, EC 6.3.3.2). Catalysed by 5-formyltetrahydrofolate cyclo-ligase: C1N74_09965.
Tetrahydrofolate <=> 10-Formyltetrahydrofolate. L-Methionyl-tRNA + 10-Formyltetrahydrofolate <=> Tetrahydrofolate + N-Formylmethionyl-tRNA (R03940, EC 2.1.2.9). Catalysed by methionyl-tRNA formyltransferase: fmt (C1N74_08670).
Tetrahydrofolate <=> 5,10-Methenyltetrahydrofolate. 5'-Phosphoribosylglycinamide + 5,10-Methenyltetrahydrofolate + H2O <=> 5'-Phosphoribosyl-N-formylglycinamide + Tetrahydrofolate (R04326, EC 2.1.2.2). Catalysed by phosphoribosylglycinamide formyltransferase 1: C1N74_12765.
L-Methionine <=> Methanethiol. O-Acetyl-L-homoserine + Methanethiol <=> L-Methionine + Acetate (R00651, EC 2.5.1.49). Catalysed by O-acetylhomoserine (thiol)-lyase: C1N74_03345, C1N74_11815.
Thiosulfate <=> Sulfite. Thiosulfate + Cyanide ion <=> Sulfite + Thiocyanate (R01931, EC 2.8.1.1). Catalysed by thiosulfate/3-mercaptopyruvate sulfurtransferase: C1N74_03350, C1N74_12535.
Adenylyl sulfate <=> P1,P4-Bis(5'-adenosyl)tetraphosphate. Adenylyl sulfate + ATP <=> Sulfate + P1,P4-Bis(5'-adenosyl)tetraphosphate (R01618, EC 2.7.7.53). Catalysed by ATP adenylyltransferase: C1N74_06730.
Adenosine <=> Adenine. Adenosine + Orthophosphate <=> Adenine + alpha-D-Ribose 1-phosphate (R01561, EC 2.4.2.1). Catalysed by purine-nucleoside phosphorylase: C1N74_12300.
AMP <=> Adenine. AMP + Diphosphate <=> Adenine + 5-Phospho-alpha-D-ribose 1-diphosphate (R00190, EC 2.4.2.7). Catalysed by adenine phosphoribosyltransferase: C1N74_00780.
P1,P4-Bis(5'-adenosyl)tetraphosphate <=> ADP. ADP + ATP <=> Orthophosphate + P1,P4-Bis(5'-adenosyl)tetraphosphate (R00126, EC 2.7.7.53). Catalysed by ATP adenylyltransferase: C1N74_06730.
3',5'-Cyclic AMP <=> AMP. 3',5'-Cyclic AMP + H2O <=> AMP (R00191, EC 3.1.4.53). Catalysed by 3',5'-cyclic-AMP phosphodiesterase: C1N74_04930, C1N74_09490.
dATP <=> dADP. dATP + Pyruvate <=> dADP + Phosphoenolpyruvate (R01138, EC 2.7.1.40). Catalysed by pyruvate kinase: pyk.
dADP <=> dAMP. ATP + dAMP <=> ADP + dADP (R01547, EC 2.7.4.3). Catalysed by adenylate kinase: C1N74_13990.
dAMP <=> Deoxyadenosine. dAMP + H2O <=> Deoxyadenosine + Orthophosphate (R02088, EC 3.1.3.5). Catalysed by 5'-nucleotidase: C1N74_02000.
Deoxyadenosine <=> Deoxyinosine. Deoxyadenosine + H2O <=> Deoxyinosine + Ammonia (R02556, EC 3.5.4.4). Catalysed by adenosine deaminase: C1N74_12360.
Deoxyadenosine <=> Adenine. Deoxyadenosine + Orthophosphate <=> Adenine + 2-Deoxy-D-ribose 1-phosphate (R02557, EC 2.4.2.1). Catalysed by purine-nucleoside phosphorylase: C1N74_12300.
ATP <=> dATP. ATP + Formate <=> dATP + CO2 + H2O (R11634, EC 1.1.98.6). Catalysed by ribonucleoside-triphosphate reductase (formate): C1N74_12980.
Methanesulfonic acid <=> Sulfite. Methanesulfonic acid + Reduced FMN + Oxygen <=> FMN + Sulfite + H2O + Formaldehyde (R10206, EC 1.14.14.34, 1.14.14.5). Catalysed by FMN reductase: C1N74_05015.
1-(5'-Phosphoribosyl)-5-amino-4-imidazolecarboxamide <=> 5-Amino-4-imidazolecarboxyamide. 1-(5'-Phosphoribosyl)-5-amino-4-imidazolecarboxamide + Diphosphate <=> 5-Amino-4-imidazolecarboxyamide + 5-Phospho-alpha-D-ribose 1-diphosphate (R04378, EC 2.4.2.7). Catalysed by adenine phosphoribosyltransferase: C1N74_00780.
Hypoxanthine <=> Deoxyinosine. Deoxyinosine + Orthophosphate <=> Hypoxanthine + 2-Deoxy-D-ribose 1-phosphate (R02748, EC 2.4.2.1). Catalysed by purine-nucleoside phosphorylase: C1N74_12300.
IMP <=> Hypoxanthine. IMP + Diphosphate <=> Hypoxanthine + 5-Phospho-alpha-D-ribose 1-diphosphate (R01132, EC 2.4.2.8). Catalysed by hypoxanthine phosphoribosyltransferase: hpt.
IMP <=> GMP. IMP + Ammonia + NADP+ <=> GMP + NADPH + H+ (R01134, EC 1.7.1.7). Catalysed by GMP reductase: C1N74_11875.
Dimethylallyl diphosphate <=> tRNA containing 6-isopentenyladenosine. Dimethylallyl diphosphate + tRNA adenine <=> Diphosphate + tRNA containing 6-isopentenyladenosine (R01122, EC 2.5.1.75). Catalysed by tRNA dimethylallyltransferase: C1N74_05175.
3-Methyl-2-oxobutanoic acid <=> L-Valine. L-Valine + Pyruvate <=> 3-Methyl-2-oxobutanoic acid + L-Alanine (R01215, EC 2.6.1.66). Catalysed by alanine-synthesizing transaminase: C1N74_11950.
3-Methyl-2-oxobutanoic acid <=> L-Valine. L-Valine + H2O + NAD+ <=> 3-Methyl-2-oxobutanoic acid + Ammonia + NADH + H+ (R01434, EC 1.4.1.9). Catalysed by leucine dehydrogenase: C1N74_09880.
3-Methyl-2-oxobutanoic acid <=> [Dihydrolipoyllysine-residue (2-methylpropanoyl)transferase] S-(2-methylpropanoyl)dihydrolipoyllysine. 3-Methyl-2-oxobutanoic acid + Enzyme N6-(lipoyl)lysine <=> [Dihydrolipoyllysine-residue (2-methylpropanoyl)transferase] S-(2-methylpropanoyl)dihydrolipoyllysine + CO2 (R01701, EC 1.2.4.4). Catalysed by 2-oxoisovalerate dehydrogenase E1 component subunit alpha: C1N74_15185; 2-oxoisovalerate dehydrogenase E1 component subunit beta: C1N74_15180.
2-Oxobutanoate <=> Propanoyl-CoA. 2-Oxobutanoate + CoA <=> Propanoyl-CoA + Formate (R06987, EC 2.3.1.54). Catalysed by formate C-acetyltransferase: pflB.
2-Oxobutanoate <=> 2-(alpha-Hydroxypropyl)thiamine diphosphate. 2-Oxobutanoate + Thiamin diphosphate <=> 2-(alpha-Hydroxypropyl)thiamine diphosphate + CO2 (R10996, EC 1.2.4.4). Catalysed by 2-oxoisovalerate dehydrogenase E1 component subunit alpha: C1N74_15185; 2-oxoisovalerate dehydrogenase E1 component subunit beta: C1N74_15180.
2-(alpha-Hydroxypropyl)thiamine diphosphate <=> Enzyme N6-(S-propyldihydrolipoyl)lysine. 2-(alpha-Hydroxypropyl)thiamine diphosphate + Enzyme N6-(lipoyl)lysine <=> Enzyme N6-(S-propyldihydrolipoyl)lysine + Thiamin diphosphate (R10997, EC 1.2.4.4). Catalysed by 2-oxoisovalerate dehydrogenase E1 component subunit alpha: C1N74_15185; 2-oxoisovalerate dehydrogenase E1 component subunit beta: C1N74_15180.
(S)-3-Methyl-2-oxopentanoic acid <=> L-Isoleucine. L-Isoleucine + NAD+ + H2O <=> (S)-3-Methyl-2-oxopentanoic acid + Ammonia + NADH + H+ (R02196, EC 1.4.1.9). Catalysed by leucine dehydrogenase: C1N74_09880.
(S)-3-Methyl-2-oxopentanoic acid <=> [Dihydrolipoyllysine-residue (2-methylpropanoyl)transferase] S-(2-methylbutanoyl)dihydrolipoyllysine. (S)-3-Methyl-2-oxopentanoic acid + Enzyme N6-(lipoyl)lysine <=> [Dihydrolipoyllysine-residue (2-methylpropanoyl)transferase] S-(2-methylbutanoyl)dihydrolipoyllysine + CO2 (R04225, EC 1.2.4.4). Catalysed by 2-oxoisovalerate dehydrogenase E1 component subunit alpha: C1N74_15185; 2-oxoisovalerate dehydrogenase E1 component subunit beta: C1N74_15180.
(S)-2-Methylbutanoyl-CoA <=> [Dihydrolipoyllysine-residue (2-methylpropanoyl)transferase] S-(2-methylbutanoyl)dihydrolipoyllysine. (S)-2-Methylbutanoyl-CoA + Enzyme N6-(dihydrolipoyl)lysine <=> CoA + [Dihydrolipoyllysine-residue (2-methylpropanoyl)transferase] S-(2-methylbutanoyl)dihydrolipoyllysine (R03174, EC 2.3.1.168). Catalysed by 2-oxoisovalerate dehydrogenase E2 component (dihydrolipoyl transacylase): C1N74_15175.
alpha-D-Glucose <=> D-Fructose (R00878, EC 5.3.1.5). Catalysed by xylose isomerase: C1N74_14475.
D-Fructose <=> D-Fructose 6-phosphate. ATP + D-Fructose <=> ADP + D-Fructose 6-phosphate (R00760, EC 2.7.1.4). Catalysed by fructokinase: C1N74_13935.
D-Fructose 1-phosphate <=> Glycerone phosphate. D-Fructose 1-phosphate <=> Glycerone phosphate + D-Glyceraldehyde (R02568, EC 4.1.2.13). Catalysed by fructose-bisphosphate aldolase, class II: C1N74_09140.
D-Fructose 1-phosphate <=> D-Fructose 1,6-bisphosphate. ATP + D-Fructose 1-phosphate <=> ADP + D-Fructose 1,6-bisphosphate (R13203, EC 2.7.1.56). Catalysed by 1-phosphofructokinase: C1N74_07360.
D-Fructose <=> D-Fructose 1-phosphate. Protein N(pi)-phospho-L-histidine + D-Fructose <=> Protein histidine + D-Fructose 1-phosphate (R03232, EC 2.7.1.202). Catalysed by fructose PTS system EIIBC or EIIC component: C1N74_07365.
alpha-D-Glucose <=> beta-D-Glucose (R01602, EC 5.1.3.3). Catalysed by aldose 1-epimerase: C1N74_03415.
beta-D-Glucose <=> beta-D-Glucose 6-phosphate. ATP + beta-D-Glucose <=> ADP + beta-D-Glucose 6-phosphate (R01600, EC 2.7.1.2). Catalysed by glucokinase: C1N74_05740, C1N74_12620.
beta-D-Glucose <=> beta-D-Glucose 6-phosphate. Polyphosphate + beta-D-Glucose <=> Polyphosphate + beta-D-Glucose 6-phosphate (R02187, EC 2.7.1.63). Catalysed by polyphosphate glucokinase: C1N74_06425.
CTP <=> CMP. CTP + H2O <=> CMP + Diphosphate (R00515, EC 3.6.1.-). Catalysed by nucleoside triphosphate pyrophosphatase: C1N74_12280.
CMP <=> Cytidine. CMP + H2O <=> Cytidine + Orthophosphate (R00511, EC 3.1.3.5). Catalysed by 5'-nucleotidase: C1N74_02000.
Cytidine <=> Uridine. Cytidine + H2O <=> Uridine + Ammonia (R01878, EC 3.5.4.5). Catalysed by cytidine deaminase: C1N74_12370.
CDP <=> CMP. ATP + CMP <=> ADP + CDP (R00512, EC 2.7.4.25). Catalysed by CMP/dCMP kinase: cmk (C1N74_13030).
dCTP <=> dUTP. dCTP + H2O <=> dUTP + Ammonia (R02325, EC 3.5.4.13). Catalysed by dCTP deaminase: C1N74_01790.
dUDP <=> dUMP. ATP + dUMP <=> ADP + dUDP (R02098, EC 2.7.4.9). Catalysed by dTMP kinase: C1N74_11000.
dUTP <=> UTP. UTP + Formate <=> dUTP + CO2 + H2O (R11635, EC 1.1.98.6). Catalysed by ribonucleoside-triphosphate reductase (formate): C1N74_12980.
CTP <=> dCTP. CTP + Formate <=> dCTP + CO2 + H2O (R11636, EC 1.1.98.6). Catalysed by ribonucleoside-triphosphate reductase (formate): C1N74_12980.
Cadaverine <=> 5-Aminopentanal. Cadaverine + H2O + Oxygen <=> 5-Aminopentanal + Ammonia + Hydrogen peroxide (R06740, EC 1.4.3.21). Catalysed by primary-amine oxidase: C1N74_01705.
L-Serine <=> Dehydroalanine. L-Serine <=> Dehydroalanine + H2O (R00590, EC 4.3.1.17). Catalysed by L-serine dehydratase: C1N74_03455.
L-Serine <=> L-Cysteine. L-Serine + Hydrogen sulfide <=> L-Cysteine + H2O (R00891, EC 4.2.1.22). Catalysed by cystathionine beta-synthase: C1N74_03365.
L-Serine <=> 5,10-Methylenetetrahydromethanopterin. L-Serine + 5,6,7,8-Tetrahydromethanopterin <=> 5,10-Methylenetetrahydromethanopterin + Glycine + H2O (R09099, EC 2.1.2.1). Catalysed by glycine hydroxymethyltransferase: C1N74_12590.
Chitobiose <=> N-Acetyl-D-glucosamine. Chitobiose + H2O <=> 2 N-Acetyl-D-glucosamine (R00022, EC 3.2.1.52). Catalysed by beta-N-acetylhexosaminidase: C1N74_01265; hexosaminidase: C1N74_12595.
Uroporphyrinogen I <=> Coproporphyrinogen I. Uroporphyrinogen I <=> Coproporphyrinogen I + 4 CO2 (R04972, EC 4.1.1.37). Catalysed by uroporphyrinogen decarboxylase: C1N74_09535.
Heme <=> Heme O. Heme + H2O + trans,trans-Farnesyl diphosphate <=> Heme O + Diphosphate (R07411, EC 2.5.1.141). Catalysed by heme o synthase: C1N74_06120.
Heme O <=> Heme A. Heme O + H2O + 2 Acceptor <=> Heme A + 2 Reduced acceptor (R07412, EC 1.17.99.9). Catalysed by heme a synthase: C1N74_06130.
Heme <=> Biliverdin. Heme + 6 Reduced ferredoxin + 3 Oxygen + 6 H+ <=> Biliverdin + Fe2+ + CO + 6 Oxidized ferredoxin + 3 H2O (R11579, EC 1.14.15.20). Catalysed by heme oxygenase (biliverdin-producing, ferredoxin): C1N74_14860.
Hydroxyproline <=> L-1-Pyrroline-3-hydroxy-5-carboxylate. Hydroxyproline + NAD+ <=> L-1-Pyrroline-3-hydroxy-5-carboxylate + NADH + H+ (R03291, EC 1.5.1.2). Catalysed by pyrroline-5-carboxylate reductase: C1N74_03745.
Hydroxyproline <=> L-1-Pyrroline-3-hydroxy-5-carboxylate. Hydroxyproline + NADP+ <=> L-1-Pyrroline-3-hydroxy-5-carboxylate + NADPH + H+ (R03293, EC 1.5.1.2). Catalysed by pyrroline-5-carboxylate reductase: C1N74_03745.
L-Proline <=> D-Proline (R01255, EC 5.1.1.4). Catalysed by proline racemase: C1N74_14800.
alpha-D-Ribose 1-phosphate <=> D-Ribose 5-phosphate (R01057, EC 5.4.2.2). Catalysed by phosphoglucomutase: C1N74_03055.
UMP <=> UTP. UTP + H2O <=> UMP + Diphosphate (R00662, EC 3.6.1.-). Catalysed by nucleoside triphosphate pyrophosphatase: C1N74_12280.
UMP <=> Uridine. UMP + H2O <=> Uridine + Orthophosphate (R00963, EC 3.1.3.5). Catalysed by 5'-nucleotidase: C1N74_02000.
UMP <=> Uracil. UMP + Diphosphate <=> Uracil + 5-Phospho-alpha-D-ribose 1-diphosphate (R00966, EC 2.4.2.9). Catalysed by uracil phosphoribosyltransferase: C1N74_03730; pyrimidine operon attenuation protein / uracil phosphoribosyltransferase: C1N74_08725.
Thiamin diphosphate <=> Thiamin monophosphate. Thiamin diphosphate + H2O <=> Thiamin monophosphate + Orthophosphate (R00615, EC 3.6.1.-). Catalysed by ribosome biogenesis GTPase / thiamine phosphate phosphatase: rsgA.
Thiamin diphosphate <=> Thiamin triphosphate. Thiamin diphosphate + ADP <=> Thiamin triphosphate + AMP (R11319, EC 2.7.4.3). Catalysed by adenylate kinase: C1N74_13990.
1-Phosphatidyl-D-myo-inositol <=> Inositol 1-phosphate. 1-Phosphatidyl-D-myo-inositol + H2O <=> Inositol 1-phosphate + 1,2-Diacyl-sn-glycerol (R03332, EC 3.1.4.3). Catalysed by phospholipase C: C1N74_00595.
Inositol 1-phosphate <=> myo-Inositol. Inositol 1-phosphate + H2O <=> myo-Inositol + Orthophosphate (R01185, EC 3.1.3.25). Catalysed by myo-inositol-1(or 4)-monophosphatase: C1N74_00530, C1N74_04125.
Menaquinone <=> Menaquinol. Menaquinone + H+ + NADH <=> Menaquinol + NAD+ (R02964, EC 1.6.5.2). Catalysed by NAD(P)H dehydrogenase (quinone): C1N74_11610; NAD(P)H dehydrogenase (quinone): C1N74_04760.
2-Polyprenyl-6-methoxy-1,4-benzoquinone <=> 2-Polyprenyl-3-methyl-6-methoxy-1,4-benzoquinone. 2-Polyprenyl-6-methoxy-1,4-benzoquinone + S-Adenosyl-L-methionine <=> 2-Polyprenyl-3-methyl-6-methoxy-1,4-benzoquinone + S-Adenosyl-L-homocysteine (R08774). Catalysed by demethylmenaquinone methyltransferase / 2-methoxy-6-polyprenyl-1,4-benzoquinol methylase: C1N74_03890.
Links Ubiquinol and Ubiquinone. 2 Ubiquinol + Oxygen + 4 H+ <=> 2 Ubiquinone + 2 H2O + 4 H+ (R11325, EC 7.1.1.7). Catalysed by cytochrome bd ubiquinol oxidase subunit I: C1N74_04540; cytochrome bd ubiquinol oxidase subunit II: cydB (C1N74_04535).
L-Homocysteine <=> L-Methionine. S-Methyl-L-methionine + L-Homocysteine <=> 2 L-Methionine (R11063, EC 2.1.1.10). Catalysed by homocysteine S-methyltransferase: C1N74_02275.
meso-2,6-Diaminoheptanedioate <=> UDP-N-acetylmuramoyl-L-alanyl-gamma-D-glutamyl-meso-2,6-diaminopimelate. ATP + UDP-N-acetylmuramoyl-L-alanyl-D-glutamate + meso-2,6-Diaminoheptanedioate <=> ADP + Orthophosphate + UDP-N-acetylmuramoyl-L-alanyl-gamma-D-glutamyl-meso-2,6-diaminopimelate (R02788, EC 6.3.2.13). Catalysed by UDP-N-acetylmuramoyl-L-alanyl-D-glutamate--2,6-diaminopimelate ligase: C1N74_11335, C1N74_13510.
UDP-N-acetylmuramoyl-L-alanyl-gamma-D-glutamyl-meso-2,6-diaminopimelate <=> UDP-N-acetylmuramoyl-L-alanyl-D-glutamyl-6-carboxy-L-lysyl-D-alanyl-D-alanine. ATP + UDP-N-acetylmuramoyl-L-alanyl-gamma-D-glutamyl-meso-2,6-diaminopimelate + D-Alanyl-D-alanine <=> ADP + Orthophosphate + UDP-N-acetylmuramoyl-L-alanyl-D-glutamyl-6-carboxy-L-lysyl-D-alanyl-D-alanine (R04617, EC 6.3.2.10). Catalysed by UDP-N-acetylmuramoyl-tripeptide--D-alanyl-D-alanine ligase: C1N74_05805.
UDP-N-acetylmuramoyl-L-alanyl-D-glutamyl-6-carboxy-L-lysyl-D-alanyl-D-alanine <=> Undecaprenyl-diphospho-N-acetylmuramoyl-L-alanyl-D-glutamyl-meso-2,6-diaminopimeloyl-D-alanyl-D-alanine. UDP-N-acetylmuramoyl-L-alanyl-D-glutamyl-6-carboxy-L-lysyl-D-alanyl-D-alanine + di-trans,poly-cis-Undecaprenyl phosphate <=> UMP + Undecaprenyl-diphospho-N-acetylmuramoyl-L-alanyl-D-glutamyl-meso-2,6-diaminopimeloyl-D-alanyl-D-alanine (R05630, EC 2.7.8.13). Catalysed by phospho-N-acetylmuramoyl-pentapeptide-transferase: C1N74_05810.
Undecaprenyl-diphospho-N-acetylmuramoyl-L-alanyl-D-glutamyl-meso-2,6-diaminopimeloyl-D-alanyl-D-alanine <=> Undecaprenyl-diphospho-N-acetylmuramoyl-(N-acetylglucosamine)-L-alanyl-D-glutamyl-meso-2,6-diaminopimeloyl-D-alanyl-D-alanine. Undecaprenyl-diphospho-N-acetylmuramoyl-L-alanyl-D-glutamyl-meso-2,6-diaminopimeloyl-D-alanyl-D-alanine + UDP-N-acetyl-alpha-D-glucosamine <=> Undecaprenyl-diphospho-N-acetylmuramoyl-(N-acetylglucosamine)-L-alanyl-D-glutamyl-meso-2,6-diaminopimeloyl-D-alanyl-D-alanine + UDP (R05032, EC 2.4.1.227). Catalysed by UDP-N-acetylglucosamine--N-acetylmuramyl-(pentapeptide) pyrophosphoryl-undecaprenol N-acetylglucosamine transferase: C1N74_05825.
Sucrose <=> D-Glucose + D-Fructose. Sucrose + H2O <=> D-Fructose + D-Glucose (R00801, EC 3.2.1.20). Catalysed by alpha-glucosidase: C1N74_00775.
Sucrose <=> D-Glucose 1-phosphate. Sucrose + Orthophosphate <=> D-Fructose + D-Glucose 1-phosphate (R00803, EC 2.4.1.7). Catalysed by sucrose phosphorylase: C1N74_01270.
Sucrose <=> D-Fructose. Sucrose + Amylose <=> D-Fructose + Amylose (R01823, EC 2.4.1.4). Catalysed by amylosucrase: C1N74_08540.
UDP-glucose <=> alpha,alpha'-Trehalose 6-phosphate. UDP-glucose + alpha-D-Glucose 6-phosphate <=> UDP + alpha,alpha'-Trehalose 6-phosphate (R02737, EC 2.4.1.15). Catalysed by trehalose 6-phosphate synthase: C1N74_07220.
alpha,alpha'-Trehalose 6-phosphate <=> alpha,alpha-Trehalose. alpha,alpha'-Trehalose 6-phosphate + H2O <=> alpha,alpha-Trehalose + Orthophosphate (R02778, EC 3.1.3.12). Catalysed by trehalose 6-phosphate phosphatase: otsB (C1N74_07225).
Cellobiose <=> D-Glucose. Cellobiose + H2O <=> 2 D-Glucose (R00306, EC 3.2.1.21). Catalysed by beta-glucosidase: C1N74_02630, C1N74_04960; beta-glucosidase: C1N74_00930.
Cellulose <=> Cellodextrin. Cellulose + H2O <=> Cellulose + Cellodextrin (R11307, EC 3.2.1.4). Catalysed by endoglucanase: C1N74_00275, C1N74_02505, C1N74_05610, C1N74_13900.
Cellodextrin <=> Cellobiose. Cellodextrin + (n-2) H2O <=> (n-2) D-Glucose + Cellobiose (R02887, EC 3.2.1.21). Catalysed by beta-glucosidase: C1N74_02630, C1N74_04960; beta-glucosidase: C1N74_00930.
Cellodextrin <=> Cellobiose (R11308, EC 3.2.1.4). Catalysed by endoglucanase: C1N74_00275, C1N74_02505, C1N74_05610, C1N74_13900.
beta-D-Glucoside <=> D-Glucose. beta-D-Glucoside + H2O <=> D-Glucose + ROH (R03527, EC 3.2.1.21). Catalysed by beta-glucosidase: C1N74_02630, C1N74_04960; beta-glucosidase: C1N74_00930.
D-Glucuronolactone <=> D-Glucarate. D-Glucuronolactone + NAD+ + 2 H2O <=> D-Glucarate + NADH + H+ (R02957, EC 1.2.1.3). Catalysed by aldehyde dehydrogenase (NAD+): C1N74_05550.
5-Dehydro-4-deoxy-D-glucarate <=> 2,5-Dioxopentanoate. 5-Dehydro-4-deoxy-D-glucarate <=> 2,5-Dioxopentanoate + H2O + CO2 (R02279, EC 4.2.1.41). Catalysed by 5-dehydro-4-deoxyglucarate dehydratase: C1N74_02840.
2,5-Dioxopentanoate <=> 2-Oxoglutarate. 2,5-Dioxopentanoate + NAD+ + H2O <=> 2-Oxoglutarate + NADH + H+ (R11768, EC 1.2.1.-). Catalysed by alpha-ketoglutaric semialdehyde dehydrogenase: C1N74_01675.
3-Dehydro-L-gulonate <=> 3-Dehydro-L-gulonate 6-phosphate. 3-Dehydro-L-gulonate + ATP <=> 3-Dehydro-L-gulonate 6-phosphate + ADP (R07127, EC 2.7.1.53). Catalysed by L-xylulokinase: C1N74_15155.
L-Xylulose <=> L-Xylulose 5-phosphate. ATP + L-Xylulose <=> ADP + L-Xylulose 5-phosphate (R01901, EC 2.7.1.53). Catalysed by L-xylulokinase: C1N74_15155.
L-Xylulose <=> L-Xylulose 1-phosphate. ATP + L-Xylulose <=> ADP + L-Xylulose 1-phosphate (R01902, EC 2.7.1.5). Catalysed by rhamnulokinase: C1N74_02535.
L-Arabinose <=> L-Ribulose (R01761, EC 5.3.1.4). Catalysed by L-arabinose isomerase: C1N74_03410.
O-Succinyl-L-homoserine <=> 2-Oxobutanoate. O-Succinyl-L-homoserine + H2O <=> 2-Oxobutanoate + Succinate + Ammonia (R00999, EC 2.5.1.48). Catalysed by cystathionine gamma-synthase: C1N74_03370.
O-Succinyl-L-homoserine <=> L-Homocysteine. O-Succinyl-L-homoserine + Hydrogen sulfide <=> L-Homocysteine + Succinate (R01288, EC 2.5.1.48). Catalysed by cystathionine gamma-synthase: C1N74_03370.
Indole-3-acetaldehyde <=> Indole-3-acetate. Indole-3-acetaldehyde + NAD+ + H2O <=> Indole-3-acetate + NADH + H+ (R02678, EC 1.2.1.3). Catalysed by aldehyde dehydrogenase (NAD+): C1N74_05550.
(Indol-3-yl)acetamide <=> Indole-3-acetate. (Indol-3-yl)acetamide + H2O <=> Indole-3-acetate + Ammonia (R03096, EC 3.5.1.4). Catalysed by amidase: C1N74_00840, C1N74_01620.
3-Hydroxyanthranilate <=> Cinnavalininate. 2 3-Hydroxyanthranilate + 4 Oxygen <=> Cinnavalininate + 2 Superoxide + 2 Hydrogen peroxide + 2 H+ (R02670, EC 1.11.1.21, 1.11.1.6). Catalysed by catalase: C1N74_10740; catalase-peroxidase: katG.
Nicotinate D-ribonucleotide <=> Nicotinate. Nicotinate D-ribonucleotide + Diphosphate + ADP + Orthophosphate <=> Nicotinate + 5-Phospho-alpha-D-ribose 1-diphosphate + ATP + H2O + H+ (R01724, EC 6.3.4.21). Catalysed by nicotinate phosphoribosyltransferase: C1N74_07000.
Nicotinate <=> Nicotinamide. Nicotinamide + H2O <=> Nicotinate + Ammonia (R01268, EC 3.5.1.19). Catalysed by nicotinamidase/pyrazinamidase: C1N74_10935.
Nicotinate D-ribonucleotide <=> Deamino-NAD+. Deamino-NAD+ + H2O <=> AMP + Nicotinate D-ribonucleotide (R03004, EC 3.6.1.22). Catalysed by NAD+ diphosphatase: C1N74_08785.
Nicotinate D-ribonucleotide <=> Nicotinate D-ribonucleoside. Nicotinate D-ribonucleotide + H2O <=> Nicotinate D-ribonucleoside + Orthophosphate (R03346, EC 3.1.3.5). Catalysed by 5'-nucleotidase: C1N74_02000.
Nicotinate D-ribonucleoside <=> Nicotinate. Nicotinate D-ribonucleoside + Orthophosphate <=> Nicotinate + alpha-D-Ribose 1-phosphate + H+ (R02295, EC 2.4.2.1). Catalysed by purine-nucleoside phosphorylase: C1N74_12300.
NAD+ <=> NADP+. ATP + NAD+ <=> ADP + NADP+ (R00104, EC 2.7.1.23). Catalysed by NAD+ kinase: C1N74_13090.
NAD+ <=> Nicotinamide. NAD+ + Histone N6-acetyl-L-lysine + H2O <=> Nicotinamide + Histone-L-lysine + O-Acetyl-ADP-ribose + H+ (R10633, EC 2.3.1.286). Catalysed by NAD-dependent protein deacetylase/lipoamidase: C1N74_04645.
NAD+ <=> Nicotinamide. NAD+ + Protein N6-acetyl-L-lysine + H2O <=> Nicotinamide + Protein lysine + O-Acetyl-ADP-ribose + H+ (R10634, EC 2.3.1.286). Catalysed by NAD-dependent protein deacetylase/lipoamidase: C1N74_04645.
dGDP <=> dGTP. dGTP + Pyruvate <=> dGDP + Phosphoenolpyruvate (R01858, EC 2.7.1.40). Catalysed by pyruvate kinase: pyk.
dGDP <=> dGMP. ATP + dGMP <=> ADP + dGDP (R02090, EC 2.7.4.8). Catalysed by guanylate kinase: C1N74_08690.
dCDP <=> dCMP. ATP + dCMP <=> ADP + dCDP (R01665, EC 2.7.4.25). Catalysed by CMP/dCMP kinase: cmk.
4-Methyl-2-oxopentanoate <=> L-Leucine. L-Leucine + H2O + NAD+ <=> 4-Methyl-2-oxopentanoate + Ammonia + NADH + H+ (R01088, EC 1.4.1.9). Catalysed by leucine dehydrogenase: C1N74_09880.
Links Enzyme N6-(lipoyl)lysine + 4-Methyl-2-oxopentanoate and [Dihydrolipoyllysine-residue (2-methylpropanoyl)transferase] S-(3-methylbutanoyl)dihydrolipoyllysine. 4-Methyl-2-oxopentanoate + Enzyme N6-(lipoyl)lysine <=> [Dihydrolipoyllysine-residue (2-methylpropanoyl)transferase] S-(3-methylbutanoyl)dihydrolipoyllysine + CO2 (R01702, EC 1.2.4.4). Catalysed by 2-oxoisovalerate dehydrogenase E1 component subunit alpha: C1N74_15185; 2-oxoisovalerate dehydrogenase E1 component subunit beta: C1N74_15180.
L-Alanine <=> Pyruvate. L-Alanine + NAD+ + H2O <=> Pyruvate + Ammonia + NADH + H+ (R00396, EC 1.4.1.1). Catalysed by alanine dehydrogenase: ald (C1N74_11380).
L-Alanine <=> D-Alanine (R00401, EC 5.1.1.1). Catalysed by alanine racemase: alr (C1N74_13240).
2,3-Dihydroxytoluene <=> 2-Hydroxy-6-keto-2,4-heptadienoate. 2,3-Dihydroxytoluene + Oxygen <=> 2-Hydroxy-6-keto-2,4-heptadienoate (R04089, EC 1.13.11.2). Catalysed by catechol 2,3-dioxygenase: C1N74_00940.
4-Guanidinobutanamide <=> 4-Guanidinobutanoate. 4-Guanidinobutanamide + H2O <=> 4-Guanidinobutanoate + Ammonia (R03180, EC 3.5.1.4). Catalysed by amidase: C1N74_00840, C1N74_01620.
Indole <=> L-Tryptophan. L-Serine + Indole <=> L-Tryptophan + H2O (R00674, EC 4.2.1.20). Catalysed by tryptophan synthase alpha chain: C1N74_08615; tryptophan synthase beta chain: trpB.
Pyridoxal phosphate <=> Pyridoxamine phosphate. Pyridoxamine phosphate + H2O + Oxygen <=> Pyridoxal phosphate + Ammonia + Hydrogen peroxide (R00277, EC 1.4.3.5). Catalysed by pyridoxamine 5'-phosphate oxidase: C1N74_14715.
Pyridoxamine phosphate <=> Pyridoxamine. ATP + Pyridoxamine <=> ADP + Pyridoxamine phosphate (R02493, EC 2.7.1.35). Catalysed by pyridoxine kinase: C1N74_06740.
D-Gluconic acid <=> 6-Phospho-D-gluconate. ATP + D-Gluconic acid <=> ADP + 6-Phospho-D-gluconate (R01737, EC 2.7.1.12). Catalysed by gluconokinase: C1N74_09360.
2-Dehydro-3-deoxy-D-gluconate <=> (4S)-4,6-Dihydroxy-2,5-dioxohexanoate. 2-Dehydro-3-deoxy-D-gluconate + NAD+ <=> (4S)-4,6-Dihydroxy-2,5-dioxohexanoate + NADH + H+ (R01542, EC 1.1.1.127). Catalysed by 2-dehydro-3-deoxy-D-gluconate 5-dehydrogenase: kduD (C1N74_03025).
O-Phospho-L-serine <=> L-Cysteine. O-Phospho-L-serine + Hydrogen sulfide <=> L-Cysteine + Orthophosphate (R07274, EC 2.5.1.47). Catalysed by cysteine synthase: cysK.
Thymine <=> Thymidine. Thymidine + Orthophosphate <=> Thymine + 2-Deoxy-D-ribose 1-phosphate (R01570, EC 2.4.2.4). Catalysed by thymidine phosphorylase: C1N74_12365.
Thymidine <=> dTMP. ATP + Thymidine <=> ADP + dTMP (R01567, EC 2.7.1.21). Catalysed by thymidine kinase: C1N74_11085.
dTTP <=> dTMP. dTTP + H2O <=> dTMP + Diphosphate (R11323, EC 3.6.1.-). Catalysed by nucleoside triphosphate pyrophosphatase: C1N74_12280.
Thymidine <=> dTMP. dTMP + H2O <=> Thymidine + Orthophosphate (R01569, EC 3.1.3.5). Catalysed by 5'-nucleotidase: C1N74_02000.
3-Oxopimeloyl-CoA <=> Glutaryl-CoA. 3-Oxopimeloyl-CoA + CoA <=> Glutaryl-CoA + Acetyl-CoA (R05586, EC 2.3.1.16). Catalysed by acetyl-CoA acyltransferase: C1N74_06645.
Biotin <=> Biotinyl-5'-AMP. ATP + Biotin <=> Diphosphate + Biotinyl-5'-AMP (R01074, EC 6.3.4.15). Catalysed by BirA family transcriptional regulator, biotin operon repressor / biotin---[acetyl-CoA-carboxylase] ligase: C1N74_12245.
Biotinyl-5'-AMP <=> Holo-[carboxylase]. Biotinyl-5'-AMP + Apo-[carboxylase] <=> AMP + Holo-[carboxylase] (R05145, EC 6.3.4.15). Catalysed by BirA family transcriptional regulator, biotin operon repressor / biotin---[acetyl-CoA-carboxylase] ligase: C1N74_12245.
(S)-Allantoin <=> (R)(-)-Allantoin (R03925, EC 5.1.99.3). Catalysed by allantoin racemase: C1N74_00830.
Allantoate <=> (S)-Ureidoglycine. Allantoate + H2O <=> (S)-Ureidoglycine + Ammonia + CO2 (R02423, EC 3.5.3.9). Catalysed by allantoate deiminase: C1N74_00850.
HCO3- <=> CO2. HCO3- + H+ <=> CO2 + H2O (R10092, EC 4.2.1.1). Catalysed by carbonic anhydrase: C1N74_09170.
(S)-Ureidoglycine <=> Glycine. (S)-Ureidoglycine + Glyoxylate <=> Glycine + Oxalureate (R10908, EC 2.6.1.112). Catalysed by (S)-ureidoglycine---glyoxylate transaminase: C1N74_00845.
ADP-glucose <=> alpha-Maltose 1-phosphate. ADP-glucose + D-Glucose 1-phosphate <=> ADP + alpha-Maltose 1-phosphate (R11530, EC 2.4.1.342). Catalysed by alpha-maltose-1-phosphate synthase: C1N74_06235.
alpha-Maltose 1-phosphate <=> Amylose. alpha-Maltose 1-phosphate + Amylose(n) <=> Orthophosphate + Amylose(n+2) (R09994, EC 2.4.99.16). Catalysed by starch synthase (maltosyl-transferring): C1N74_07785.
Starch <=> Dextrin. Starch <=> Dextrin + Maltose (R02112, EC 3.2.1.133). Catalysed by cyclomaltodextrinase / maltogenic alpha-amylase / neopullulanase: C1N74_10300.
Cyclomaltodextrin <=> Maltodextrin. Cyclomaltodextrin + H2O <=> Maltodextrin (R03122, EC 3.2.1.54). Catalysed by cyclomaltodextrinase / maltogenic alpha-amylase / neopullulanase: C1N74_10300.
Maltodextrin <=> Maltose. Maltodextrin + H2O <=> Maltose (R11262, EC 3.2.1.133). Catalysed by cyclomaltodextrinase / maltogenic alpha-amylase / neopullulanase: C1N74_10300.
Maltose <=> D-Glucose. Maltose + H2O <=> 2 D-Glucose (R00028, EC 3.2.1.20). Catalysed by alpha-glucosidase: C1N74_00775.
Maltose <=> D-Glucose. Amylose + n D-Glucose <=> n Maltose (R05196, EC 2.4.1.25). Catalysed by 4-alpha-glucanotransferase: malQ.
Maltose <=> alpha-Maltose 1-phosphate. ATP + Maltose <=> ADP + alpha-Maltose 1-phosphate (R09945, EC 2.7.1.175). Catalysed by maltokinase: C1N74_14535.
Naringenin 7-O-beta-D-glucoside <=> Naringin. Naringin + H2O <=> Naringenin 7-O-beta-D-glucoside + beta-L-Rhamnose (R13064, EC 3.2.1.40). Catalysed by alpha-L-rhamnosidase: C1N74_02620, C1N74_15425.
Naringenin <=> Naringenin 7-O-beta-D-glucoside. Naringenin 7-O-beta-D-glucoside + H2O <=> Naringenin + beta-D-Glucose (R13081, EC 3.2.1.21). Catalysed by beta-glucosidase: C1N74_02630, C1N74_04960; beta-glucosidase: C1N74_00930.
Tyramine <=> 4-Hydroxyphenylacetaldehyde. Tyramine + H2O + Oxygen <=> 4-Hydroxyphenylacetaldehyde + Ammonia + Hydrogen peroxide (R02382, EC 1.4.3.21). Catalysed by primary-amine oxidase: C1N74_01705.
1,3-Diaminopropane <=> 3-Aminopropanal. 1,3-Diaminopropane + Oxygen + H2O <=> 3-Aminopropanal + Ammonia + Hydrogen peroxide (R03139, EC 1.4.3.21). Catalysed by primary-amine oxidase: C1N74_01705.
(S)-4-Hydroxymandelonitrile <=> Dhurrin. Dhurrin + H2O <=> (S)-4-Hydroxymandelonitrile + beta-D-Glucose (R10035, EC 3.2.1.21). Catalysed by beta-glucosidase: C1N74_02630, C1N74_04960; beta-glucosidase: C1N74_00930.
N-Acylsphingosine <=> Glucosylceramide. Glucosylceramide + H2O <=> D-Glucose + N-Acylsphingosine (R01498, EC 3.2.1.45). Catalysed by glucosylceramidase: C1N74_02865.
Reduced FMN <=> FMN. Reduced FMN + NADP+ <=> FMN + NADPH + H+ (R05706, EC 1.5.1.38). Catalysed by FMN reductase: C1N74_05015.
2-Hydroxyhepta-2,4-dienedioate <=> 2,4-Dihydroxyhept-2-enedioate. 2-Hydroxyhepta-2,4-dienedioate + H2O <=> 2,4-Dihydroxyhept-2-enedioate (R06897, EC 4.2.1.-). Catalysed by 2-oxo-hept-3-ene-1,7-dioate hydratase: C1N74_03220.
2-Oxohept-3-enedioate <=> 2,4-Dihydroxyhept-2-enedioate. 2-Oxohept-3-enedioate + H2O <=> 2,4-Dihydroxyhept-2-enedioate (R04132, EC 4.2.1.-). Catalysed by 2-oxo-hept-3-ene-1,7-dioate hydratase: C1N74_03220.
Dopamine <=> 3,4-Dihydroxyphenylacetaldehyde. Dopamine + H2O + Oxygen <=> 3,4-Dihydroxyphenylacetaldehyde + Ammonia + Hydrogen peroxide (R04300, EC 1.4.3.21). Catalysed by primary-amine oxidase: C1N74_01705.
5-Oxoproline <=> L-Glutamate. ATP + 5-Oxoproline + 2 H2O <=> ADP + Orthophosphate + L-Glutamate (R00251, EC 3.5.2.9). Catalysed by 5-oxoprolinase (ATP-hydrolysing) subunit A: C1N74_14180.
Propanoate <=> Propanoyl-CoA. ATP + Propanoate + CoA <=> AMP + Diphosphate + Propanoyl-CoA (R00925, EC 6.2.1.1). Catalysed by acetyl-CoA synthetase: C1N74_04810, acs.
Propanoate <=> Propanoyl phosphate. ATP + Propanoate <=> ADP + Propanoyl phosphate (R01353, EC 2.7.2.1). Catalysed by acetate kinase: C1N74_04885.
D-Tagatose 6-phosphate <=> D-Tagatose 1,6-bisphosphate. D-Tagatose 6-phosphate + ATP <=> D-Tagatose 1,6-bisphosphate + ADP (R03236, EC 2.7.1.11). Catalysed by ATP-dependent phosphofructokinase / diphosphate-dependent phosphofructokinase: C1N74_11125.

The pathway described above: Metabolic pathways - Microbacterium sp. SGAir0570
KEGG pathway mics01100
